A KEGG organism pathway
Organism: Myotis lucifugus (little brown bat) (Eukaryotes > Animals > Mammals > Chiroptera) (part 5 of 14)
The steps and any description are KEGG's general ones. This genome's genes are matched to them by orthology.

## Reaction sequence 73
(1) 7-Dehydrocholesterol <=> Vitamin D3. 7-Dehydrocholesterol + hn <=> Vitamin D3 (R03311). Non-enzymatic.
(2) Vitamin D3 <=> Calcidiol. Calcidiol + [Oxidized NADPH---hemoprotein reductase] + H2O <=> Vitamin D3 + [Reduced NADPH---hemoprotein reductase] + Oxygen (R03611, EC 1.14.14.24). Catalysed by vitamin D 25-hydroxylase: 102430832.
(3) Calcidiol <=> Calcitriol. Calcidiol + 2 Reduced adrenal ferredoxin + 2 H+ + Oxygen <=> Calcitriol + Oxidized adrenal ferredoxin + H2O (R03610, EC 1.14.15.18). Catalysed by calcidiol 1-monooxygenase (25-hydroxyvitamin D3 1alpha-hydroxylase): 102431071.

## Reaction sequence 74
(1) Sphingosine <=> Sphingosine 1-phosphate. Sphingosine + ATP <=> Sphingosine 1-phosphate + ADP (R01926, EC 2.7.1.91). Catalysed by sphingosine kinase: SPHK1 (102421251), SPHK2 (102434379).
(2) Sphingosine 1-phosphate <=> Ethanolamine phosphate. Sphingosine 1-phosphate <=> Ethanolamine phosphate + Hexadecenal (R06516, EC 4.1.2.27). Catalysed by sphinganine-1-phosphate aldolase: SGPL1 (102435463).

## Reaction sequence 75
(1) Lactosylceramide <=> Lc3Cer. UDP-N-acetyl-D-glucosamine + Lactosylceramide <=> UDP + Lc3Cer (R05971, EC 2.4.1.206). Catalysed by beta-1,3-N-acetylglucosaminyltransferase 5: B3GNT5 (102423549).
(2) Lc3Cer <=> Lc4Cer. UDP-D-galactose + Lc3Cer <=> UDP + Lc4Cer (R06006, EC 2.4.1.86). Catalysed by beta-1,3-galactosyltransferase 5: 102417244, 102437880; beta-1,3-galactosyltransferase 1: B3GALT1 (102441365); beta-1,3-galactosyltransferase 2: B3GALT2 (102426449).

## Reaction sequence 76
(1) (GalNAc)2 (GlcA)1 (S)2 <=> (GalNAc)2 (GlcA)1 (S)1. G12336 + H2O <=> G13043 + Sulfate (R07823, EC 3.1.6.12). Catalysed by arylsulfatase B: ARSB (102418809).
(2) (GalNAc)2 (GlcA)1 (S)1 <=> DWA-2. G13043 + H2O <=> DWA-2 + N-Acetylgalactosamine (R07824, EC 3.2.1.35). Catalysed by hyaluronoglucosaminidase: HYAL3 (102421760), HYAL2 (102422075), HYAL1 (102423475), HYAL4 (102423485), SPAM1 (102430111).

## Reaction sequence 77
(1) Starch <=> D-Glucose 1-phosphate. Starch + Orthophosphate <=> Amylose + D-Glucose 1-phosphate (R02111, EC 2.4.1.1). Catalysed by glycogen phosphorylase: PYGB (102433488), PYGM (102439611), PYGL (102440006); glycogen debranching enzyme: AGL (102425936).
(2) D-Glucose 1-phosphate <=> D-Glucose 6-phosphate (R08639, EC 5.4.2.2). Catalysed by phosphoglucomutase: PGM1.

## Reaction sequence 78 (genes listed for only part of it)
(1) Betaine <=> N,N-Dimethylglycine. Betaine + L-Homocysteine <=> N,N-Dimethylglycine + L-Methionine (R02821, EC 2.1.1.5). Catalysed by betaine-homocysteine S-methyltransferase: BHMT (102425902).
(2) N,N-Dimethylglycine <=> Sarcosine. N,N-Dimethylglycine + Tetrahydrofolate + Electron-transferring flavoprotein <=> Sarcosine + 5,10-Methylenetetrahydrofolate + Reduced electron-transferring flavoprotein (R01565, EC 1.5.8.4). Catalysed by dimethylglycine dehydrogenase: DMGDH (102426434).
(3) Sarcosine <=> Glycine. Reaction R00611. No gene is listed for this step.

## Reaction sequence 79
(1) GDP-mannose <=> GDP-4-dehydro-6-deoxy-D-mannose. GDP-mannose <=> GDP-4-dehydro-6-deoxy-D-mannose + H2O (R00888, EC 4.2.1.47). Catalysed by GDPmannose 4,6-dehydratase: GMDS (102428664).
(2) GDP-4-dehydro-6-deoxy-D-mannose <=> GDP-L-fucose. GDP-L-fucose + NADP+ <=> GDP-4-dehydro-6-deoxy-D-mannose + NADPH + H+ (R05692, EC 1.1.1.271). Catalysed by GDP-L-fucose synthase: GFUS (102434169).

## Reaction sequence 80
(1) L-Fucose <=> L-Fucose 1-phosphate. ATP + L-Fucose <=> ADP + L-Fucose 1-phosphate (R03161, EC 2.7.1.52). Catalysed by fucokinase: FCSK (102422485).
(2) L-Fucose 1-phosphate <=> GDP-L-fucose. GTP + L-Fucose 1-phosphate <=> Diphosphate + GDP-L-fucose (R01951, EC 2.7.7.30). Catalysed by fucose-1-phosphate guanylyltransferase: FPGT (102424786).

## Reaction sequence 81 (genes listed for only part of it)
(1) Cholesterol <=> 7alpha-Hydroxycholesterol. Cholesterol + Oxygen + [Reduced NADPH---hemoprotein reductase] <=> 7alpha-Hydroxycholesterol + [Oxidized NADPH---hemoprotein reductase] + H2O (R01463, EC 1.14.14.23). Catalysed by cholesterol 7alpha-monooxygenase: 102434576.
(2) 7alpha-Hydroxycholesterol <=> 7alpha-Hydroxycholest-4-en-3-one. 7alpha-Hydroxycholesterol + NAD+ <=> 7alpha-Hydroxycholest-4-en-3-one + NADH + H+ (R04263, EC 1.1.1.181). Catalysed by cholest-5-ene-3beta,7alpha-diol 3beta-dehydrogenase: HSD3B7 (102442201).
(3) 7alpha-Hydroxycholest-4-en-3-one <=> 4-Cholesten-7alpha,12alpha-diol-3-one. 7alpha-Hydroxycholest-4-en-3-one + [Reduced NADPH---hemoprotein reductase] + Oxygen <=> 4-Cholesten-7alpha,12alpha-diol-3-one + [Oxidized NADPH---hemoprotein reductase] + H2O (R04826, EC 1.14.14.139). Catalysed by sterol 12-alpha-hydroxylase: 102440551.
(4) 4-Cholesten-7alpha,12alpha-diol-3-one <=> 7alpha,12alpha-Dihydroxy-5beta-cholestan-3-one. 7alpha,12alpha-Dihydroxy-5beta-cholestan-3-one + NADP+ <=> 4-Cholesten-7alpha,12alpha-diol-3-one + NADPH + H+ (R04823, EC 1.3.1.3). Catalysed by 3-oxo-5-beta-steroid 4-dehydrogenase: 102419360, 102430403, 102430721, 102440785, 102441086.
(5) 7alpha,12alpha-Dihydroxy-5beta-cholestan-3-one <=> 3alpha,7alpha,12alpha-Trihydroxy-5beta-cholestane. Reaction R04824 or R04825. No gene is listed for this step.
(6) 3alpha,7alpha,12alpha-Trihydroxy-5beta-cholestane <=> 3alpha,7alpha,12alpha,26-Tetrahydroxy-5beta-cholestane. 3alpha,7alpha,12alpha-Trihydroxy-5beta-cholestane + Oxygen + 2 H+ + 2 Reduced adrenal ferredoxin <=> 3alpha,7alpha,12alpha,26-Tetrahydroxy-5beta-cholestane + H2O + 2 Oxidized adrenal ferredoxin (R04807, EC 1.14.15.15). Catalysed by cholestanetriol 26-monooxygenase: 102424757.
(7) 3alpha,7alpha,12alpha,26-Tetrahydroxy-5beta-cholestane <=> 3alpha,7alpha,12alpha-Trihydroxy-5beta-cholestan-26-al (R08759, EC 1.14.15.15). Catalysed by cholestanetriol 26-monooxygenase: 102424757.
(8) 3alpha,7alpha,12alpha-Trihydroxy-5beta-cholestan-26-al <=> 3alpha,7alpha,12alpha-Trihydroxy-5beta-cholestanoate. 3alpha,7alpha,12alpha-Trihydroxy-5beta-cholestan-26-al + Oxygen + 2 H+ + 2 Reduced adrenal ferredoxin <=> 3alpha,7alpha,12alpha-Trihydroxy-5beta-cholestanoate + H2O + 2 Oxidized adrenal ferredoxin (R08761, EC 1.14.15.15). Catalysed by cholestanetriol 26-monooxygenase: 102424757.
(9) 3alpha,7alpha,12alpha-Trihydroxy-5beta-cholestanoate <=> (25R)-3alpha,7alpha,12alpha-Trihydroxy-5beta-cholestan-26-oyl-CoA. 3alpha,7alpha,12alpha-Trihydroxy-5beta-cholestanoate + ATP + CoA <=> (25R)-3alpha,7alpha,12alpha-Trihydroxy-5beta-cholestan-26-oyl-CoA + AMP + Diphosphate (R08733, EC 6.2.1.7). Catalysed by solute carrier family 27 (fatty acid transporter), member 5: SLC27A5.
(10) (25R)-3alpha,7alpha,12alpha-Trihydroxy-5beta-cholestan-26-oyl-CoA <=> (25S)-3alpha,7alpha,12alpha-Trihydroxy-5beta-cholestan-26-oyl-CoA (R08734, EC 5.1.99.4). Catalysed by alpha-methylacyl-CoA racemase: AMACR (102422682).
(11) (25S)-3alpha,7alpha,12alpha-Trihydroxy-5beta-cholestan-26-oyl-CoA <=> (24E)-3alpha,7alpha,12alpha-Trihydroxy-5beta-cholest-24-enoyl-CoA. Reaction R08735 (ACOX2), as in step 1 of reaction sequence 18.
(12) (24E)-3alpha,7alpha,12alpha-Trihydroxy-5beta-cholest-24-enoyl-CoA <=> (24R,25R)-3alpha,7alpha,12alpha,24-Tetrahydroxy-5beta-cholestanoyl-CoA. Reaction R04813 (HSD17B4), as in step 2 of reaction sequence 18.
(13) (24R,25R)-3alpha,7alpha,12alpha,24-Tetrahydroxy-5beta-cholestanoyl-CoA <=> 3alpha,7alpha,12alpha-Trihydroxy-5beta-24-oxocholestanoyl-CoA. Reaction R04812 (HSD17B4), as in step 3 of reaction sequence 18.
(14) 3alpha,7alpha,12alpha-Trihydroxy-5beta-24-oxocholestanoyl-CoA <=> Choloyl-CoA. Reaction R03719 (SCP2), as in step 4 of reaction sequence 18.
(15) Choloyl-CoA <=> Cholic acid. Choloyl-CoA + H2O <=> Cholic acid + CoA (R07296, EC 3.1.2.27). Catalysed by bile acid-CoA:amino acid N-acyltransferase: 102433860, BAAT; acyl-CoA thioesterase 8: ACOT8 (102421081).
(16) From the product of step 2: 7alpha-Hydroxycholest-4-en-3-one <=> 7alpha-Hydroxy-5beta-cholestan-3-one. 7alpha-Hydroxy-5beta-cholestan-3-one + NADP+ <=> 7alpha-Hydroxycholest-4-en-3-one + NADPH + H+ (R04817, EC 1.3.1.3). Catalysed by 3-oxo-5-beta-steroid 4-dehydrogenase: 102419360, 102430403, 102430721, 102440785, 102441086.
(17) 7alpha-Hydroxy-5beta-cholestan-3-one <=> 3alpha,7alpha-Dihydroxy-5beta-cholestane. Reaction R04818 or R04819. No gene is listed for this step.
(18) 3alpha,7alpha-Dihydroxy-5beta-cholestane <=> 3alpha,7alpha,26-Trihydroxy-5beta-cholestane. 3alpha,7alpha-Dihydroxy-5beta-cholestane + Oxygen + 2 H+ + 2 Reduced adrenal ferredoxin <=> 3alpha,7alpha,26-Trihydroxy-5beta-cholestane + H2O + 2 Oxidized adrenal ferredoxin (R04806, EC 1.14.15.15). Catalysed by cholestanetriol 26-monooxygenase: 102424757.
(19) 3alpha,7alpha,26-Trihydroxy-5beta-cholestane <=> 3alpha,7alpha-Dihydroxy-5beta-cholestan-26-al (R08758, EC 1.14.15.15). Catalysed by cholestanetriol 26-monooxygenase: 102424757.
(20) 3alpha,7alpha-Dihydroxy-5beta-cholestan-26-al <=> 3alpha,7alpha-Dihydroxy-5beta-cholestanate. 3alpha,7alpha-Dihydroxy-5beta-cholestan-26-al + Oxygen + 2 H+ + 2 Reduced adrenal ferredoxin <=> 3alpha,7alpha-Dihydroxy-5beta-cholestanate + H2O + 2 Oxidized adrenal ferredoxin (R08760, EC 1.14.15.15). Catalysed by cholestanetriol 26-monooxygenase: 102424757.
(21) 3alpha,7alpha-Dihydroxy-5beta-cholestanate <=> (25R)-3alpha,7alpha-Dihydroxy-5beta-cholestanoyl-CoA. 3alpha,7alpha-Dihydroxy-5beta-cholestanate + ATP + CoA <=> (25R)-3alpha,7alpha-Dihydroxy-5beta-cholestanoyl-CoA + AMP + Diphosphate (R08738, EC 6.2.1.7). Catalysed by solute carrier family 27 (fatty acid transporter), member 5: SLC27A5.
(22) (25R)-3alpha,7alpha-Dihydroxy-5beta-cholestanoyl-CoA <=> (25S)-3alpha,7alpha-Dihydroxy-5beta-cholestanoyl-CoA (R08739, EC 5.1.99.4). Catalysed by alpha-methylacyl-CoA racemase: AMACR.
(23) (25S)-3alpha,7alpha-Dihydroxy-5beta-cholestanoyl-CoA <=> (24E)-3alpha,7alpha-Dihydroxy-5beta-cholest-24-enoyl-CoA. Reaction R08740 (ACOX2), as in step 5 of reaction sequence 18.
(24) (24E)-3alpha,7alpha-Dihydroxy-5beta-cholest-24-enoyl-CoA <=> (24R,25R)-3alpha,7alpha,24-Trihydroxy-5beta-cholestanoyl-CoA. Reaction R04809 (HSD17B4), as in step 6 of reaction sequence 18.
(25) (24R,25R)-3alpha,7alpha,24-Trihydroxy-5beta-cholestanoyl-CoA <=> 3alpha,7alpha-Dihydroxy-5beta-24-oxocholestanoyl-CoA. Reaction R04810 (HSD17B4), as in step 7 of reaction sequence 18.
(26) 3alpha,7alpha-Dihydroxy-5beta-24-oxocholestanoyl-CoA <=> Chenodeoxycholoyl-CoA. Reaction R04811 (SCP2), as in step 8 of reaction sequence 18.
(27) Chenodeoxycholoyl-CoA <=> Chenodeoxycholate. Chenodeoxycholate + CoA <=> Chenodeoxycholoyl-CoA + H2O (R03974, EC 3.1.2.27). Catalysed by bile acid-CoA:amino acid N-acyltransferase: 102433860, BAAT; acyl-CoA thioesterase 8: ACOT8.

## Reaction sequence 82
(1) Acetyl-CoA + Oxaloacetate <=> Citrate. Reaction R00351 (CS), as in step 1 of reaction sequence 15.
(2) Citrate <=> Isocitrate. Reaction R01325 (ACO2, ACO1), as in step 2 of reaction sequence 15. Then: Reaction R01900 (ACO2, ACO1), as in step 2 of reaction sequence 15. Alternatively: Reaction R01324 (ACO2, ACO1), as in step 2 of reaction sequence 15.
(3) Isocitrate <=> 2-Oxoglutarate. Reaction R01899 (IDH2, IDH1), as in step 3 of reaction sequence 15. Then: Reaction R00268 (IDH2, IDH1), as in step 3 of reaction sequence 15. Alternatively: Reaction R00267 (IDH2, IDH1), as in step 3 of reaction sequence 15. Alternatively: Reaction R00709 (IDH3A, IDH3G, IDH3B, 102435877), as in step 3 of reaction sequence 15.
(4) 2-Oxoglutarate + Enzyme N6-(lipoyl)lysine => [Dihydrolipoyllysine-residue succinyltransferase] S-succinyldihydrolipoyllysine. 2-Oxoglutarate + Thiamin diphosphate <=> 3-Carboxy-1-hydroxypropyl-ThPP + CO2 (R00621, EC 1.2.4.2). Catalysed by 2-oxoglutarate dehydrogenase E1 component: OGDH (102425844), OGDHL (102426833). Then: 3-Carboxy-1-hydroxypropyl-ThPP + Enzyme N6-(lipoyl)lysine <=> [Dihydrolipoyllysine-residue succinyltransferase] S-succinyldihydrolipoyllysine + Thiamin diphosphate (R03316, EC 1.2.4.2). Catalysed by 2-oxoglutarate dehydrogenase E1 component: OGDH, OGDHL. Alternatively: 2-Oxoglutarate + Enzyme N6-(lipoyl)lysine <=> [Dihydrolipoyllysine-residue succinyltransferase] S-succinyldihydrolipoyllysine + CO2 (R01700, EC 1.2.4.2). Catalysed by 2-oxoglutarate dehydrogenase E1 component: OGDH, OGDHL.
(5) [Dihydrolipoyllysine-residue succinyltransferase] S-succinyldihydrolipoyllysine => Succinyl-CoA + Enzyme N6-(dihydrolipoyl)lysine. Succinyl-CoA + Enzyme N6-(dihydrolipoyl)lysine <=> CoA + [Dihydrolipoyllysine-residue succinyltransferase] S-succinyldihydrolipoyllysine (R02570, EC 2.3.1.61). Catalysed by 2-oxoglutarate dehydrogenase E2 component (dihydrolipoamide succinyltransferase): DLST (102426316).
(6) Enzyme N6-(dihydrolipoyl)lysine <=> Enzyme N6-(lipoyl)lysine. Reaction R07618 (DLD), as in step 4 of reaction sequence 9.
(7) Succinyl-CoA <=> Succinate. GTP + Succinate + CoA <=> GDP + Orthophosphate + Succinyl-CoA (R00432, EC 6.2.1.4). Catalysed by succinyl-CoA synthetase alpha subunit: SUCLG1 (102442807); succinyl-CoA synthetase beta subunit: 102426127, SUCLG2 (102433281), SUCLA2 (102434451). Alternatively: ITP + Succinate + CoA <=> IDP + Orthophosphate + Succinyl-CoA (R00727, EC 6.2.1.4). Catalysed by succinyl-CoA synthetase alpha subunit: SUCLG1; succinyl-CoA synthetase beta subunit: 102426127, SUCLG2, SUCLA2.
(8) Succinate <=> Fumarate. Quinone + Succinate <=> Hydroquinone + Fumarate (R02164, EC 1.3.5.1). Catalysed by succinate dehydrogenase (ubiquinone) flavoprotein subunit: SDHA (102418179); succinate dehydrogenase (ubiquinone) iron-sulfur subunit: 102433653; succinate dehydrogenase (ubiquinone) membrane anchor subunit: SDHD (102436578).
(9) Fumarate <=> (S)-Malate. (S)-Malate <=> Fumarate + H2O (R01082, EC 4.2.1.2). Catalysed by fumarate hydratase, class II: 102425029, FH (102425195).
(10) (S)-Malate <=> Oxaloacetate. (S)-Malate + NAD+ <=> Oxaloacetate + NADH + H+ (R00342, EC 1.1.1.37). Catalysed by malate dehydrogenase: MDH1 (102430371); malate dehydrogenase: MDH2 (102438191).

## Reaction sequence 83 (genes listed for only part of it)
(1) L-Lysine <=> N6-(L-1,3-Dicarboxypropyl)-L-lysine. N6-(L-1,3-Dicarboxypropyl)-L-lysine + NADP+ + H2O <=> L-Lysine + 2-Oxoglutarate + NADPH + H+ (R00716, EC 1.5.1.8). Catalysed by alpha-aminoadipic semialdehyde synthase: AASS (102432631).
(2) N6-(L-1,3-Dicarboxypropyl)-L-lysine <=> L-2-Aminoadipate 6-semialdehyde. N6-(L-1,3-Dicarboxypropyl)-L-lysine + NAD+ + H2O <=> L-Glutamate + L-2-Aminoadipate 6-semialdehyde + NADH + H+ (R02313, EC 1.5.1.9). Catalysed by alpha-aminoadipic semialdehyde synthase: AASS.
(3) L-2-Aminoadipate 6-semialdehyde <=> L-2-Aminoadipate. L-2-Aminoadipate 6-semialdehyde + NAD+ + H2O <=> L-2-Aminoadipate + NADH + H+ (R03102, EC 1.2.1.31). Catalysed by aldehyde dehydrogenase family 7 member A1: ALDH7A1. Alternatively: L-2-Aminoadipate 6-semialdehyde + NADP+ + H2O <=> L-2-Aminoadipate + NADPH + H+ (R03103, EC 1.2.1.31). Catalysed by aldehyde dehydrogenase family 7 member A1: ALDH7A1.
(4) L-2-Aminoadipate <=> 2-Oxoadipate. Reaction R01939. No gene is listed for this step.
(5) 2-Oxoadipate + Enzyme N6-(lipoyl)lysine => [Dihydrolipoyllysine-residue succinyltransferase] S-glutaryldihydrolipoyllysine. 2-Oxoadipate + Enzyme N6-(lipoyl)lysine <=> [Dihydrolipoyllysine-residue succinyltransferase] S-glutaryldihydrolipoyllysine + CO2 (R01940, EC 1.2.4.-). Catalysed by 2-oxoadipate dehydrogenase E1 component: DHTKD1 (102420365). Alternatively: 2-Oxoadipate + Thiamin diphosphate <=> 4-Carboxy-1-hydroxybutyryl-ThPP + CO2 (R13166, EC 1.2.4.-). Catalysed by 2-oxoadipate dehydrogenase E1 component: DHTKD1. Then: 4-Carboxy-1-hydroxybutyryl-ThPP + Enzyme N6-(lipoyl)lysine <=> [Dihydrolipoyllysine-residue succinyltransferase] S-glutaryldihydrolipoyllysine + Thiamin diphosphate (R13167, EC 1.2.4.-). Catalysed by 2-oxoadipate dehydrogenase E1 component: DHTKD1.
(6) [Dihydrolipoyllysine-residue succinyltransferase] S-glutaryldihydrolipoyllysine => Glutaryl-CoA. Glutaryl-CoA + Enzyme N6-(dihydrolipoyl)lysine <=> CoA + [Dihydrolipoyllysine-residue succinyltransferase] S-glutaryldihydrolipoyllysine (R02571, EC 2.3.1.61). Catalysed by 2-oxoglutarate dehydrogenase E2 component (dihydrolipoamide succinyltransferase): DLST.
- Alternative to steps 5-6: 2-Oxoadipate <=> Glutaryl-CoA. 2-Oxoadipate + CoA + NAD+ <=> Glutaryl-CoA + CO2 + NADH + H+ (R01933, EC 1.2.1.-). Catalysed by dihydrolipoyl dehydrogenase: DLD; 2-oxoglutarate dehydrogenase E2 component (dihydrolipoamide succinyltransferase): DLST; 2-oxoadipate dehydrogenase E1 component: DHTKD1.
(7) New starting compound: Enzyme N6-(dihydrolipoyl)lysine <=> Enzyme N6-(lipoyl)lysine. Reaction R07618 (DLD), as in step 4 of reaction sequence 9.
(8) From the product of step 6: Glutaryl-CoA <=> Crotonoyl-CoA. Glutaryl-CoA + Electron-transferring flavoprotein <=> Crotonoyl-CoA + Reduced electron-transferring flavoprotein + CO2 (R02488, EC 1.3.8.6). Catalysed by glutaryl-CoA dehydrogenase: GCDH (102437769).
(9) Crotonoyl-CoA <=> (S)-3-Hydroxybutanoyl-CoA. Reaction R03026 (ECHS1, EHHADH, 102421232, 102423317), as in step 26 of reaction sequence 1.
(10) (S)-3-Hydroxybutanoyl-CoA <=> Acetoacetyl-CoA. Reaction R01975 (HADH, EHHADH), as in step 27 of reaction sequence 1.

## Reaction sequence 84 (genes listed for only part of it)
(1) D-Ribulose 1,5-bisphosphate <=> 2-Phosphoglycolate + 3-Phospho-D-glycerate. Reaction R03140. No gene is listed for this step.
(2) 2-Phosphoglycolate <=> Glycolate. 2-Phosphoglycolate + H2O <=> Glycolate + Orthophosphate (R01334, EC 3.1.3.18). Catalysed by phosphoglycolate phosphatase: PGP (102425179).
(3) Glycolate + Oxygen <=> Glyoxylate + Hydrogen peroxide (R00475, EC 1.1.3.15). Catalysed by (S)-2-hydroxy-acid oxidase: HAO2 (102421694), HAO1 (102428306).
(4) Hydrogen peroxide => Oxygen. 2 Hydrogen peroxide <=> Oxygen + 2 H2O (R00009, EC 1.11.1.6). Catalysed by catalase: CAT (102422808).
(5) From the product of step 3: Glyoxylate + L-Glutamate <=> 2-Oxoglutarate + Glycine. Glycine + 2-Oxoglutarate <=> Glyoxylate + L-Glutamate (R00372, EC 2.6.1.44). Catalysed by alanine-glyoxylate transaminase / (R)-3-amino-2-methylpropionate-pyruvate transaminase: AGXT2 (102424294); alanine-glyoxylate transaminase / serine-glyoxylate transaminase / serine-pyruvate transaminase: AGXT (102416821).
- Alternative to step 5: Glyoxylate <=> Glycine. L-Alanine + Glyoxylate <=> Pyruvate + Glycine (R00369, EC 2.6.1.44). Catalysed by alanine-glyoxylate transaminase / (R)-3-amino-2-methylpropionate-pyruvate transaminase: AGXT2; alanine-glyoxylate transaminase / serine-glyoxylate transaminase / serine-pyruvate transaminase: AGXT.
(6) Glycine <=> L-Serine. Reaction R00945 (SHMT2, SHMT1), as in step 1 of reaction sequence 31.
(7) L-Serine + Glyoxylate <=> Hydroxypyruvate + Glycine (R00588, EC 2.6.1.45). Catalysed by alanine-glyoxylate transaminase / serine-glyoxylate transaminase / serine-pyruvate transaminase: AGXT.
(8) Hydroxypyruvate <=> D-Glycerate. D-Glycerate + NAD+ <=> Hydroxypyruvate + NADH + H+ (R01388, EC 1.1.1.81). Catalysed by glyoxylate/hydroxypyruvate reductase: GRHPR (102427587). Alternatively: D-Glycerate + NADP+ <=> Hydroxypyruvate + NADPH + H+ (R01392, EC 1.1.1.79, 1.1.1.81). Catalysed by glyoxylate/hydroxypyruvate reductase: GRHPR.
(9) D-Glycerate <=> 3-Phospho-D-glycerate. Reaction R01514. No gene is listed for this step.
(10) From the product of step 7: Glycine <=> Ammonia. Reaction R01221 (GLDC, DLD, AMT, GCSH), as in step 4 of reaction sequence 44.

## Reaction sequence 85 (genes listed for only part of it)
(1) GTP <=> Formamidopyrimidine nucleoside triphosphate. Reaction R00428 (GCH1), as in step 1 of reaction sequence 25.
(2) Formamidopyrimidine nucleoside triphosphate <=> 2,5-Diaminopyrimidine nucleoside triphosphate. Reaction R05046 (GCH1), as in step 2 of reaction sequence 25.
(3) 2,5-Diaminopyrimidine nucleoside triphosphate <=> 2,5-Diamino-6-(5'-triphosphoryl-3',4'-trihydroxy-2'-oxopentyl)-amino-4-oxopyrimidine. Reaction R05048 (GCH1), as in step 3 of reaction sequence 25.
(4) 2,5-Diamino-6-(5'-triphosphoryl-3',4'-trihydroxy-2'-oxopentyl)-amino-4-oxopyrimidine <=> 7,8-Dihydroneopterin 3'-triphosphate. Reaction R04639 (GCH1), as in step 4 of reaction sequence 25.
(5) 7,8-Dihydroneopterin 3'-triphosphate <=> Dihydroneopterin phosphate. Reaction R04638. No gene is listed for this step.
(6) Dihydroneopterin phosphate <=> 7,8-Dihydroneopterin. Reaction R04621. No gene is listed for this step.
- Alternative to steps 5-6: 7,8-Dihydroneopterin 3'-triphosphate <=> 7,8-Dihydroneopterin. 7,8-Dihydroneopterin 3'-triphosphate + 3 H2O <=> 7,8-Dihydroneopterin + 3 Orthophosphate (R04620, EC 3.1.3.1). Catalysed by alkaline phosphatase: ALPI (102431722), ALPL (102436168), 106698914.
(7) 7,8-Dihydroneopterin <=> 6-(Hydroxymethyl)-7,8-dihydropterin. Reaction R03504. No gene is listed for this step.
(8) 6-(Hydroxymethyl)-7,8-dihydropterin <=> 6-Hydroxymethyl-7,8-dihydropterin diphosphate. Reaction R03503. No gene is listed for this step.
(9) From the product of step 7: 6-(Hydroxymethyl)-7,8-dihydropterin <=> Dihydropteroate. Reaction R03066. No gene is listed for this step.
(10) From the product of step 8: 6-Hydroxymethyl-7,8-dihydropterin diphosphate <=> Dihydropteroate. Reaction R03067. No gene is listed for this step.
(11) Dihydropteroate <=> Dihydrofolate. ATP + Dihydropteroate + L-Glutamate <=> ADP + Orthophosphate + Dihydrofolate (R02237, EC 6.3.2.17). Catalysed by folylpolyglutamate synthase: FPGS (102418922).
(12) Dihydrofolate <=> Tetrahydrofolate. Tetrahydrofolate + NAD+ <=> Dihydrofolate + NADH + H+ (R00936, EC 1.5.1.3). Catalysed by dihydrofolate reductase: DHFR (102421206). Alternatively: Tetrahydrofolate + NADP+ <=> Dihydrofolate + NADPH + H+ (R00939, EC 1.5.1.3). Catalysed by dihydrofolate reductase: DHFR.

## Reaction sequence 86 (genes listed for only part of it)
(1) L-Methionine <=> S-Adenosyl-L-methionine. Reaction R00177 (MAT1A, MAT2B, MAT2A, 102442988), as in step 1 of reaction sequence 39.
(2) S-Adenosyl-L-methionine <=> S-Adenosylmethioninamine. S-Adenosyl-L-methionine + H+ <=> S-Adenosylmethioninamine + CO2 (R00178, EC 4.1.1.50). Catalysed by S-adenosylmethionine decarboxylase: AMD1 (102419876).
(3) S-Adenosylmethioninamine <=> 5'-Methylthioadenosine. S-Adenosylmethioninamine + Putrescine <=> 5'-Methylthioadenosine + Spermidine (R01920, EC 2.5.1.16). Catalysed by spermidine synthase: SRM (102433829).
(4) 5'-Methylthioadenosine <=> 5-Methylthio-D-ribose. Reaction R01401. No gene is listed for this step.
(5) 5-Methylthio-D-ribose <=> S-Methyl-5-thio-D-ribose 1-phosphate. Reaction R04143. No gene is listed for this step.
- Alternative to steps 4-5: 5'-Methylthioadenosine <=> S-Methyl-5-thio-D-ribose 1-phosphate. 5'-Methylthioadenosine + Orthophosphate <=> Adenine + S-Methyl-5-thio-D-ribose 1-phosphate (R01402, EC 2.4.2.28). Catalysed by 5'-methylthioadenosine phosphorylase: MTAP (102442166); purine-nucleoside/S-methyl-5'-thioadenosine phosphorylase / adenosine deaminase: LACC1.
(6) S-Methyl-5-thio-D-ribose 1-phosphate <=> S-Methyl-5-thio-D-ribulose 1-phosphate (R04420, EC 5.3.1.23). Catalysed by methylthioribose-1-phosphate isomerase: MRI1 (102439578).
(7) S-Methyl-5-thio-D-ribulose 1-phosphate <=> 2,3-Diketo-5-methylthiopentyl-1-phosphate. S-Methyl-5-thio-D-ribulose 1-phosphate <=> 2,3-Diketo-5-methylthiopentyl-1-phosphate + H2O (R07392, EC 4.2.1.109). Catalysed by methylthioribulose-1-phosphate dehydratase: APIP (102424536).
(8) 2,3-Diketo-5-methylthiopentyl-1-phosphate <=> 2-Hydroxy-3-keto-5-methylthiopentenyl-1-phosphate. Reaction R07393. No gene is listed for this step.
(9) 2-Hydroxy-3-keto-5-methylthiopentenyl-1-phosphate <=> 1,2-Dihydroxy-5-(methylthio)pent-1-en-3-one. Reaction R07394. No gene is listed for this step.
- Alternative to steps 8-9: 2,3-Diketo-5-methylthiopentyl-1-phosphate <=> 1,2-Dihydroxy-5-(methylthio)pent-1-en-3-one. 2,3-Diketo-5-methylthiopentyl-1-phosphate + H2O <=> 1,2-Dihydroxy-5-(methylthio)pent-1-en-3-one + Orthophosphate (R07395, EC 3.1.3.77). Catalysed by enolase-phosphatase E1: ENOPH1 (102424980).
(10) 1,2-Dihydroxy-5-(methylthio)pent-1-en-3-one <=> 4-Methylthio-2-oxobutanoic acid. Reaction R07364. No gene is listed for this step.
(11) 4-Methylthio-2-oxobutanoic acid <=> L-Methionine. 4-Methylthio-2-oxobutanoic acid + L-Glutamate <=> L-Methionine + 2-Oxoglutarate (R07396, EC 2.6.1.5). Catalysed by tyrosine aminotransferase: TAT (102417505).

## Reaction sequence 87 (genes listed for only part of it)
(1) UDP-glucose <=> UDP-glucuronate. UDP-glucose + H2O + 2 NAD+ <=> UDP-glucuronate + 2 NADH + 2 H+ (R00286, EC 1.1.1.22). Catalysed by UDPglucose 6-dehydrogenase: UGDH (102420123).
(2) UDP-glucuronate <=> beta-D-Glucuronoside. UDP-glucuronate + ROH <=> UDP + beta-D-Glucuronoside (R01383, EC 2.4.1.17). Catalysed by glucuronosyltransferase: 102423273, 102440452, 102440644, 102440960, 102441268, 102441782, 102441787, 102442302, 102442620, 111823445, 111828057.
(3) beta-D-Glucuronoside <=> D-Glucuronate. H2O + beta-D-Glucuronoside <=> D-Glucuronate + Alcohol (R01478, EC 3.2.1.31). Catalysed by beta-glucuronidase: GUSB (102424280); klotho: KL (102436510).
(4) D-Glucuronate <=> L-Gulonate. L-Gulonate + NADP+ <=> D-Glucuronate + NADPH + H+ (R01481, EC 1.1.1.2). Catalysed by alcohol dehydrogenase (NADP+): AKR1A1 (102429934).
(5) L-Gulonate <=> 3-Dehydro-L-gulonate. L-Gulonate + NAD+ <=> 3-Dehydro-L-gulonate + NADH + H+ (R02640, EC 1.1.1.45). Catalysed by L-gulonate 3-dehydrogenase: CRYL1 (102433427).
(6) 3-Dehydro-L-gulonate <=> L-Xylulose. Reaction R01905. No gene is listed for this step.
(7) L-Xylulose <=> Xylitol. Reaction R01904. No gene is listed for this step.
(8) Xylitol <=> D-Xylulose. Xylitol + NAD+ <=> D-Xylulose + NADH + H+ (R01896, EC 1.1.1.14). Catalysed by L-iditol 2-dehydrogenase: SORD (102431547).
(9) D-Xylulose <=> D-Xylulose 5-phosphate. ATP + D-Xylulose <=> ADP + D-Xylulose 5-phosphate (R01639, EC 2.7.1.17). Catalysed by xylulokinase: XYLB (102420581).

## Reaction sequence 88 (genes listed for only part of it)
(1) L-Tryptophan <=> L-Formylkynurenine. Reaction R00678 (TDO2, IDO1, IDO2), as in step 1 of reaction sequence 20.
(2) L-Formylkynurenine <=> L-Kynurenine. Reaction R01959 (AFMID), as in step 2 of reaction sequence 20.
(3) L-Kynurenine <=> 3-Hydroxy-L-kynurenine. Reaction R01960 (KMO), as in step 3 of reaction sequence 20.
(4) 3-Hydroxy-L-kynurenine <=> 3-Hydroxyanthranilate. Reaction R02668 (KYNU), as in step 4 of reaction sequence 20.
(5) 3-Hydroxyanthranilate <=> 2-Amino-3-carboxymuconate semialdehyde. Reaction R02665 (HAAO), as in step 5 of reaction sequence 20.
(6) 2-Amino-3-carboxymuconate semialdehyde <=> Quinolinate. Quinolinate + H2O <=> 2-Amino-3-carboxymuconate semialdehyde (R04293). Non-enzymatic.
(7) Quinolinate <=> Nicotinate D-ribonucleotide. Reaction R03348. No gene is listed for this step.
(8) Nicotinate D-ribonucleotide <=> Deamino-NAD+. ATP + Nicotinate D-ribonucleotide <=> Diphosphate + Deamino-NAD+ (R03005, EC 2.7.7.1, 2.7.7.18). Catalysed by nicotinamide mononucleotide adenylyltransferase: NMNAT1 (102423553), NMNAT2 (102438615).
(9) Deamino-NAD+ <=> NAD+. ATP + Deamino-NAD+ + L-Glutamine + H2O <=> AMP + Diphosphate + NAD+ + L-Glutamate (R00257, EC 6.3.5.1). Catalysed by NAD+ synthase (glutamine-hydrolysing): NADSYN1 (102430608).

## Reaction sequence 89 (genes listed for only part of it)
(1) Pregnenolone <=> 17alpha-Hydroxypregnenolone. Reaction R03783 (102417518), as in step 1 of reaction sequence 23.
(2) 17alpha-Hydroxypregnenolone <=> 17alpha-Hydroxyprogesterone. 17alpha-Hydroxypregnenolone + NAD+ <=> 17alpha-Hydroxyprogesterone + NADH + H+ (R03327, EC 1.1.1.145, 5.3.3.1). Catalysed by 3beta-hydroxy-Delta5-steroid dehydrogenase / steroid Delta-isomerase: HSD3B2.
(3) 17alpha-Hydroxyprogesterone <=> 5alpha-Pregnan-17alpha-ol-3,20-dione. 5alpha-Pregnan-17alpha-ol-3,20-dione + NADP+ <=> 17alpha-Hydroxyprogesterone + NADPH + H+ (R13215, EC 1.3.1.22). Catalysed by 3-oxo-5-alpha-steroid 4-dehydrogenase 1: SRD5A1.
(4) 5alpha-Pregnan-17alpha-ol-3,20-dione <=> 5alpha-Pregnane-3alpha,17alpha-diol-20-one. Reaction R13216 or R13217. No gene is listed for this step.

Name of this pathway: Metabolic pathways - Myotis lucifugus (little brown bat)
KEGG pathway mlf01100
